A KEGG organism pathway
Organism: Shigella flexneri 2457T (serotype 2a) (Prokaryotes > Bacteria > Enterobacteria > Shigella)
Genes are placed on KEGG's reference pathway by orthology. The organism may not use every step.

Genes
  fliE (S2076): flagellar hook-basal body 11K protein FliE [K02408]
  fliG (S2078): flagellar motor switch protein FliG [K02410]
  fliH (S2079): flagellar assembly protein FliH [K02411]
  fliI (S2080): flagellum-specific ATP synthase [K02412; EC 7.4.2.8]
  fliK (S2082): flagellar hook-length control protein [K02414]
  fliL (S2083): flagellar protein FliL [K02415]
  fliM (S2084): flagellar motor switch protein FliM [K02416]
  fliN (S2085): flagellar motor switch protein FliN [K02417]
  fliO (S2086): flagellar protein FliO [K02418]
  fliQ (S2088): flagellar biosynthetic protein FliQ [K02420]
  fliR (S2089): flagellar biosynthetic protein FliR [K02421]
  flhE (S2012): flagellar protein [K03516]
  fhiA (S0299): flagellar biosynthetic protein FlhA [K02400]
  flhB (S2014): putative part of export apparatus for flagellar proteins [K02401]
  flgA (S1156): flagellar basal body P-ring protein FlgA precursor [K02386]
  flgB (S1157): flagellar basal-body rod protein FlgB (proximal rod protein) [K02387]
  flgD (S1159): flagellar hook formation protein FlgD [K02389]
  flgE (S1160): flagellar hook protein FlgE [K02390]
  flgG (S1162): flagellar basal body rod protein flgG [K02392]
  flgH (S1163): flagellar basal body L-ring protein FlgH [K02393]
  flgI (S1164): flagellar basal body P-ring protein FlgI [K02394]
  flgJ (S1165): flagellar basal body protein FlgJ [K02395]
  fliC (S2062): flagellin [K02406]
  fliD (S2063): flagellar protein FliD [K02407]
  fliS (S2064): flagellar protein FliS [K02422]
  fliT (S2065): flagellar protein FliT [K02423]
  motA (S2030): proton conductor component of motor [K02556]
  mbhA (S0298): putative motility protein [K02557]
  motB (S2029): chemotaxis protein MotB [K02557]
  flgM (S1155): flagellar protein FlgM [K02398]
  flgN (S1154): flagella synthesis protein FlgN [K02399]
  fliZ (S2060): putative regulator of FliA [K02425]
  rpoD (S3313): sigmaD(70) factor of RNA polymerase [K03086]
  flhC (S2031): flagellar transcriptional activator FlhC [K02402]
  rpoN (S3460): sigma(54 or 60) factor of RNA polymerase [K03092]

This pathway is Flagellar assembly - Shigella flexneri 2457T (serotype 2a).
KEGG pathway sfx02040
Class: Cellular Processes > Cell motility
